. (ModelSEED/MicrobiomeNotebooks): Fructose and mannose metabolism
Organism: Ruminococcus bromii
3 reactions and 4 genes.
The model file names no subsystems; reactions are grouped by the subsystem or pathway that their identifiers have in BiGG, VMH, KEGG or MetaCyc, so a group may be only a fragment of its pathway.

1. ATP:D-fructose-1-phosphate 6-phosphotransferase, EC 2.7.1.56
   ATP + D-fructose-1-phosphate → ADP + H+ + D-fructose-1,6-bisphosphate  (cytosol)
   Genes: GDHELL_04515

2. D-Fructose 1-phosphate D-glyceraldehyde-3-phosphate-lyase, EC 4.1.2.13
   D-fructose-1-phosphate ⇌ Glycerone-phosphate + D-Glyceraldehyde  (cytosol)
   Genes: GDHELL_06635

3. D-Mannose 6-phosphate 1,6-phosphomutase, EC 5.4.2.8
   D-mannose-6-phosphate ⇌ D-Mannose1-phosphate  (cytosol)
   Genes: GDHELL_02870 or GDHELL_04215

Genes: GDHELL_04515, GDHELL_06635, GDHELL_02870, GDHELL_04215